alpha-Linolenic acid metabolism in Escherichia coli (strain B / REL606)
Subsystem of Path2Models BMID000000140505, a genome-scale metabolic model of Escherichia coli (strain B / REL606). It holds 8 reactions and 5 genes.
The model assigns no subsystems; reactions are grouped by the KEGG pathway of their KEGG reaction, so a group may be only a fragment of its pathway. Arrows are two-way because the pipeline did not curate directions.

1. R07899 (MNXR17658_i), EC 2.3.1.16
   CoA + OPC4-3-ketoacyl-CoA ⇌ acetyl-CoA(4-) + jasmonoyl-CoA  (intracellular)
   Genes: ECB_02266 or ECB_03736 or MetaCyc_GCQD_3980_MONOMER

2. R07895 (MNXR17654_i), EC 2.3.1.16
   CoA + OPC6-3-ketoacyl-CoA ⇌ acetyl-CoA(4-) + OPC4-CoA  (intracellular)
   Genes: ECB_02266 or ECB_03736 or MetaCyc_GCQD_3980_MONOMER

3. R07891 (MNXR17650_i), EC 2.3.1.16
   CoA + OPC8-3-ketoacyl-CoA ⇌ acetyl-CoA(4-) + OPC6-CoA  (intracellular)
   Genes: ECB_02266 or ECB_03736 or MetaCyc_GCQD_3980_MONOMER

4. R07859 (MNXR48832_i), EC 3.1.1.4
   alpha-linolenate + 1-acylglycerophosphocholine ⇌ a 1,2-diacyl-sn-glycero-3-phosphocholine + H2O  (intracellular)
   Genes: ECB_03700

5. R07860 (MNXR60536_i), EC 3.1.1.32
   2-acylglycerophosphocholine + alpha-linolenate ⇌ a 1,2-diacyl-sn-glycero-3-phosphocholine + H2O  (intracellular)
   Genes: ECB_03700

6. R07897 (MNXR17656_i), EC 4.2.1.17, 4.2.1.74
   H2O + OPC4-trans-2-enoyl-CoA ⇌ OPC4-3-hydroxyacyl-CoA  (intracellular)
   Genes: MetaCyc_GCQD_3981_MONOMER

7. R07889 (MNXR17648_i), EC 4.2.1.17, 4.2.1.74
   H2O + OPC8-trans-2-enoyl-CoA ⇌ OPC8-3-hydroxyacyl-CoA  (intracellular)
   Genes: MetaCyc_GCQD_3981_MONOMER

8. R07893 (MNXR17652_i), EC 4.2.1.17, 4.2.1.74
   H2O + OPC6-trans-2-enoyl-CoA ⇌ OPC6-3-hydroxyacyl-CoA  (intracellular)
   Genes: MetaCyc_GCQD_3981_MONOMER